ecMycoModel_max (Blanka-Izso/GECKO): Lipopolysaccharide Biosynthesis / Recycling
Organism: Mycobacterium tuberculosis H37Rv
3 reactions and 3 genes.
The model file names no subsystems; reactions are grouped by the subsystem or pathway that their identifiers have in BiGG, VMH, KEGG or MetaCyc, so a group may be only a fragment of its pathway.

1. Sedoheptulose 7-phosphate isomerase, EC 5.3.1.28
   Sedoheptulose 7-phosphate + 11.6233 prot_Rv0113 → D-Glycero-D-manno-heptose 7-phosphate  (cytosol)
   Genes: gmhA

2. D-glycero-D-manno-heptose 7-phosphate kinase
   ATP + D-Glycero-D-manno-heptose 7-phosphate → ADP + D-Glycero-D-manno-heptose 1,7-bisphosphate + H+  (cytosol)
   Genes: hddA

3. D-glycero-D-manno-heptose 1,7-bisphosphate phosphatase
   D-Glycero-D-manno-heptose 1,7-bisphosphate + H2O → D-Glycero-D-manno-heptose 1-phosphate + Phosphate  (cytosol)
   Genes: gmhB